RBC-GEM (akey7/blood-storage-in-silico): Arginine and proline metabolism
Organism: an organism or community that the file does not name
32 reactions and 21 genes.

1. Argininosuccinate lyase, EC 4.3.2.1
   argininosuccinate ⇌ L-Arginine + Fumarate  (cytosol)
   Genes: ARLY

2. Arginase, EC 3.5.3.1
   L-Arginine + H2O → Ornithine + Urea  (cytosol)
   Genes: ARGI1

3. Ornithine Decarboxylase, EC 4.1.1.17
   H+ + Ornithine → CO2 + Putrescine  (cytosol)
   Genes: DCOR

4. Spermidine synthase, EC 2.5.1.16
   S-Adenosylmethioninamine + Putrescine → 5-methylthioadenosine + H+ + Spermidine  (cytosol)
   Genes: SPEE

5. Spermine synthase, EC 2.5.1.16, 2.5.1.22
   S-Adenosylmethioninamine + Spermidine → 5-methylthioadenosine + H+ + Spermine  (cytosol)
   Genes: SPSY

6. Spermine oxidase, EC 1.5.3.17
   H2O + O2 + Spermine → 3-amino-propanal + H2O2 + Spermidine  (cytosol)
   Genes: SMOX

7. 3-amino-propanal:NAD + oxidoreductase, EC 1.2.1.3
   3-amino-propanal + H2O + NAD+ → beta-alanine + 2 H+ + NADH  (cytosol)
   Genes: AL3B1 or AL9A1 or AL3A2

8. Spermidine acetyltransferase, EC 2.3.1.57
   acetyl-CoA + Spermidine → N1-acetylspermidine + CoA + H+  (cytosol)

9. N1-acetylspermidine oxidase, EC 1.5.3.13, 1.5.3.16
   N1-acetylspermidine + H2O + O2 → Acetamidopropanal + H2O2 + Putrescine  (cytosol)
   Genes: SMOX

10. Spermidine oxidase
   H2O + O2 + Spermidine → 1,3-diaminopropane + 4-aminobutanal + H2O2  (cytosol)
   Genes: SMOX

11. 1,3-Diaminopropane:oxygen oxidoreductase (deaminating), EC 1.4.3.6, 1.4.3.21, 1.4.3.22
   1,3-diaminopropane + H2O + O2 → 3-amino-propanal + H2O2 + Ammonium  (cytosol)

12. 4-aminobutyraldehyde:NAD + oxidoreductase, EC 1.2.1.19
   4-aminobutanal + H2O + NAD+ → 4-aminobutyrate + 2 H+ + NADH  (cytosol)
   Genes: AL9A1 or AL1A1 or AL3A2

13. Nonenzymatic tautomerization of 1-pyrroline
   4-aminobutanal ⇌ H2O + 1-pyrroline  (cytosol)

14. Spermine acetyltransferase, EC 2.3.1.57
   acetyl-CoA + Spermine → N1-acetylspermine + CoA + H+  (cytosol)

15. N1-acetylspermine oxidase, EC 1.5.3.13, 1.5.3.16
   N1-acetylspermine + H2O + O2 → Acetamidopropanal + H2O2 + Spermidine  (cytosol)
   Genes: SMOX

16. Glycine amidinotransferase, EC 2.1.4.1
   L-Arginine + Glycine ⇌ guanidinoacetate + Ornithine  (cytosol)

17. Guanidinoacetate N-methyltransferase, EC 2.1.1.2
   S-Adenosyl-L-methionine + guanidinoacetate ⇌ S-Adenosyl-L-homocysteine + creatine + H+  (cytosol)

18. Creatine kinase, EC 2.7.3.2
   ATP + creatine → ADP + H+ + creatine-phosphate  (cytosol)
   Genes: KCRB or KCRM or (KCRB and KCRM)

19. Creatine phosphatase
   creatine-phosphate → creatinine + Orthophosphate  (cytosol)
   Genes: PPBT

20. Urea hydro-lyase
   Urea ⇌ Cyanamide + H2O  (cytosol)
   Genes: CAH3 or CAH2 or CAH1

21. L-Arginine, NADPH:oxygen oxidoreductase (N-(omega)-hydroxyarginine-forming), EC 1.14.13.39
   L-Arginine + H+ + NADPH + O2 → H2O + NADP+ + N-(omega)-hydroxyarginine  (cytosol)
   Genes: NOS3

22. L-Arginine, NADPH:oxygen oxidoreductase (nitric-oxide-forming), EC 1.14.13.39
   NADPH + 2 N-(omega)-hydroxyarginine + 2 O2 → 2 L-citrulline + 2 H2O + H+ + NADP+ + 2 Nitric oxide  (cytosol)
   Genes: NOS3

23. L-erythro-4-hydroxyglutamate:2-oxoglutarate aminotransferase, EC 2.6.1.1
   2-Oxoglutarate + L-erythro-4-hydroxyglutamate → 4-hydroxy-2-oxoglutarate + L-Glutamate  (cytosol)
   Genes: AATC

24. Nonenzymatic dehydration of L-Glutamate 5-semialdehyde, EC 1.5.1.12
   L-glutamate 5-semialdehyde ⇌ L-1-pyrroline-5-carboxylate + H2O + H+  (cytosol)

25. Pyrroline-5-carboxylate reductase (NADH), EC 1.5.1.2
   L-1-pyrroline-5-carboxylate + 2 H+ + NADH → NAD+ + L-proline  (cytosol)
   Genes: P5CR3

26. Pyrroline-5-carboxylate reductase (NADPH), EC 1.5.1.2
   L-1-pyrroline-5-carboxylate + 2 H+ + NADPH → NADP+ + L-proline  (cytosol)
   Genes: P5CR3

27. Gamma-hydroxybutyrate dehydrogenase (NADPH), EC 1.1.1.-, 1.1.1.
   H+ + NADPH + succinate semialdehyde ⇌ 4-Hydroxy-Butyrate + NADP+  (cytosol)
   Genes: ARK72 or AK1A1

28. Nonenzymatic dehydration of L-4-Hydroxyglutamate semialdehyde
   L-4-hydroxyglutamate semialdehyde ⇌ L-1-pyrroline-3-hydroxy-5-carboxylate + H2O + H+  (cytosol)

29. 1-pyrroline-3-hydroxy-5-carboxylate reductase (NADPH)
   L-1-pyrroline-3-hydroxy-5-carboxylate + 2 H+ + NADPH → (4R)-4-hydroxy-L-proline + NADP+  (cytosol)
   Genes: P5CR3

30. N4-acetylaminobutanal:NAD + oxidoreductase, EC 1.2.1.3
   H2O + N4-acetylaminobutanal + NAD+ → 4-acetamidobutanoate + 2 H+ + NADH  (cytosol)
   Genes: AL9A1 or AL3A2

31. Creatine kinase
   ATP + creatine → ADP + H+ + creatine-phosphate  (extracellular space)
   Genes: KCRB or KCRM or (KCRB and KCRM)

32. Creatine phosphatase
   creatine-phosphate → creatinine + Orthophosphate  (extracellular space)
   Genes: PPBT

Genes: ARGI1, DCOR, SPEE, SPSY, AL9A1, AL1A1, AL3A2, ARLY, AL3B1, KCRB, KCRM, PPBT, AATC, ARK72, AK1A1, P5CR3, SMOX, NOS3, CAH3, CAH2, CAH1